De Novo Triacylglycerol Biosynthesis TG(19:0/19:0/i-21:0) (SMP0101615, PW102655)

Organism: Mus musculus
Category: Metabolite Pathway / Metabolic
Propagated by homology from SMP0033403

Description:
A triglyceride (TG, triacylglycerol, TAG, or triacylglyceride) is an ester derived from glycerol and three fatty acids. Triglycerides are the main constituents of body fat in humans and other animals, as well as vegetable fat. They are also present in the blood to enable the bidirectional transference of adipose fat and blood glucose from the liver, and are a major component of human skin oils (Wikipedia). De novo biosynthesis of triglycerides is also known as the phosphatidic acid pathway, and it is mainly associated with the liver and adipose tissue. All membrane-localized enzymes are coloured dark green in the image. First, dihydroxyacetone phosphate (or glycerone phosphate) from glycolysis is used by the cytosolic enzyme glycerol-3-phosphate dehydrogenase [NAD(+)] to synthesize sn-glycerol 3-phosphate. Second, the mitochondrial outer membrane enzyme glycerol-3-phosphate acyltransferase esterifies an acyl-group to the sn-1 position of sn-glycerol 3-phosphate to form 1-acyl-sn-glycerol 3-phosphate (lysophosphatidic acid or LPA). The next three steps are localized to the endoplasmic reticulum membrane. The enzyme 1-acyl-sn-glycerol-3-phosphate acyltransferase converts LPA into phosphatidic acid (1,2-diacyl-sn-glycerol 3-phosphate) by esterifying an acyl-group to the sn-2 position of the glycerol backbone. Next, magnesium-dependent phosphatidate phosphatase catalyzes the conversion of phosphatidic acid into diacylglycerol. Last, the enzyme diacylglycerol O-acyltransferase synthesizes triacylglycerol from diacylglycerol and a fatty acyl-CoA.

Reactions:
1. NADH + Dihydroxyacetone phosphate + Hydrogen Ion => NAD + Glycerol 3-phosphate; catalyst: Glycerol-3-phosphate dehydrogenase [NAD(+)], cytoplasmic (Gpd1)
2. Nonadecanoyl-CoA + Glycerol 3-phosphate => Coenzyme A + LPA(19:0/0:0); catalyst: Glycerol-3-phosphate acyltransferase 1, mitochondrial (Gpam)
3. Transport: LPA(19:0/0:0) [Mitochondrial Outer Membrane] => LPA(19:0/0:0) [Endoplasmic Reticulum Membrane]
4. Nonadecanoyl-CoA + LPA(19:0/0:0) => Coenzyme A + PA(19:0/19:0); catalyst: 1-acyl-sn-glycerol-3-phosphate acyltransferase beta (Agpat2)
5. PA(19:0/19:0) + Water => DG(19:0/19:0/0:0) + Phosphate; catalyst: Phosphatidate phosphatase LPIN1 (Lpin1)
6. DG(19:0/19:0/0:0) + Isoheneicosanoyl-CoA => Coenzyme A + TG(19:0/19:0/i-21:0); catalyst: Diacylglycerol O-acyltransferase 1 (Dgat1)

Linked pathways:
Glycolysis via Dihydroxyacetone phosphate

Proteins:
Diacylglycerol O-acyltransferase 1 (Dgat1, Q9Z2A7); Glycerol-3-phosphate acyltransferase 1, mitochondrial (Gpam, Q61586); Phosphatidate phosphatase LPIN1 (Lpin1, Q91ZP3); 1-acyl-sn-glycerol-3-phosphate acyltransferase beta (Agpat2, Q8K3K7); Glycerol-3-phosphate dehydrogenase [NAD(+)], cytoplasmic (Gpd1, P13707)

Metabolites:
Coenzyme A; DG(19:0/19:0/0:0); Dihydroxyacetone phosphate; Glycerol 3-phosphate; Hydrogen Ion; Isoheneicosanoyl-CoA; LPA(19:0/0:0); NAD; NADH; Nonadecanoyl-CoA; PA(19:0/19:0); Phosphate; TG(19:0/19:0/i-21:0); Water

References:
PMID 8944226, PMID 3027100, PMID 3755721, PMID 3015943, PMID 11792863, PMID 11138012, PMID 16141072